3-chlorocatechol degradation I (ortho) in an organism or community that the file does not name
Subsystem of SRR22360836_bin.2 (ParkinsonLab/Chicken_microbiome), a genome-scale metabolic model of an organism or community that the file does not name. It holds 3 reactions and 1 gene.

1. 3-oxoadipate:NAD+ oxidoreductase, EC 1.3.1.32
   H+ + NADH + Maleylacetate -> NAD + 3-Oxoadipate  (cytosol)
   Genes: k141_1997_1495_209

2. 3-oxoadipate:NADP+ oxidoreductase, EC 1.3.1.32
   H+ + NADPH + Maleylacetate -> NADP + 3-Oxoadipate  (cytosol)
   Genes: k141_1997_1495_209

3. maleylacetate reductase, EC 1.3.1.32
   H+ + NADH + 5-Methylmaleylacetate -> NAD + 2-Methyl-3-oxoadipate  (cytosol)
   Genes: k141_1997_1495_209